One subsystem of FNEB6-bin-6_model_KBase_model (celawson87/reverseEcology), a genome-scale metabolic model of an organism or community that the file does not name: 3 reactions and 13 genes.
The model file names no subsystems; reactions are grouped by the subsystem or pathway that their identifiers have in BiGG, VMH, KEGG or MetaCyc, so a group may be only a fragment of its pathway.

- H2O + LacCer <=> Galactose + Glucocerebroside in the cytosol_0. beta-D-Galactosyl-1,4-beta-D-glucosylceramide galactohydrolase (EC 3.2.1.23), encoded by FNEB6-bin-6.genome.CDS.8556 or FNEB6-bin-6.genome.CDS.8100 or FNEB6-bin-6.genome.CDS.4843 or FNEB6-bin-6.genome.CDS.8539.
- H2O + LacCer <=> beta D-Galactose + Glucocerebroside in the cytosol_0. beta-D-Galactosyl-1,4-beta-D-glucosylceramide galactohydrolase (EC 3.2.1.23), encoded by FNEB6-bin-6.genome.CDS.8556 or FNEB6-bin-6.genome.CDS.4843 or FNEB6-bin-6.genome.CDS.8100 or FNEB6-bin-6.genome.CDS.8539.
- Neu5Ac + Cerebroside <=> H2O + GM4 in the cytosol_0. Acylneuraminyl hydrolase (EC 3.2.1.18), encoded by FNEB6-bin-6.genome.CDS.6008 or FNEB6-bin-6.genome.CDS.5716 or FNEB6-bin-6.genome.CDS.5434 or FNEB6-bin-6.genome.CDS.7936 or FNEB6-bin-6.genome.CDS.8750 or FNEB6-bin-6.genome.CDS.5023 or FNEB6-bin-6.genome.CDS.8157 or FNEB6-bin-6.genome.CDS.5722 or FNEB6-bin-6.genome.CDS.8538.

Genes: FNEB6-bin-6.genome.CDS.8556, FNEB6-bin-6.genome.CDS.8100, FNEB6-bin-6.genome.CDS.4843, FNEB6-bin-6.genome.CDS.8539, FNEB6-bin-6.genome.CDS.6008, FNEB6-bin-6.genome.CDS.5716, FNEB6-bin-6.genome.CDS.5434, FNEB6-bin-6.genome.CDS.7936, FNEB6-bin-6.genome.CDS.8750, FNEB6-bin-6.genome.CDS.5023, FNEB6-bin-6.genome.CDS.8157, FNEB6-bin-6.genome.CDS.5722, FNEB6-bin-6.genome.CDS.8538

Subsystem: Sphingolipid metabolism